Vitamin B2 metabolism in Staphylococcus aureus M0192
Subsystem of AGORA2 Staphylococcus aureus M0192, a genome-scale metabolic model of Staphylococcus aureus M0192, version 2.01. It holds 14 reactions and 13 genes.

- D-ribulose 5-phosphate(2-) -> 3,4-dihydroxy-2-butanone 4-phosphate + Formate + H+ in the cytosol. 3,4-Dihydroxy-2-butanone-4-phosphate synthase (EC 4.1.99.12), encoded by 1157014.3.1657_6.peg.
- 4-(1-D-Ribitylamino)-5-aminouracil + 3,4-dihydroxy-2-butanone 4-phosphate -> 6,7-Dimethyl-8-(1-D-ribityl)lumazine + 2 H2O + phosphate in the cytosol. riboflavin synthase (EC 2.5.1.9), encoded by 1157014.3.1656_8.peg.
- 2 6,7-Dimethyl-8-(1-D-ribityl)lumazine -> 4-(1-D-Ribitylamino)-5-aminouracil + Riboflavin in the cytosol. riboflavin synthase (EC 2.5.1.9), encoded by 1157014.3.1658_10.peg.
- ATP + Riboflavin -> ADP + FMN + H+ in the cytosol. Riboflavin Kinase (EC 2.7.1.26), encoded by 1157014.3.1166_17_19.peg.
- ATP + FMN + H+ -> FAD + Diphosphate in the cytosol. FMN Adenylyltransferase (EC 2.7.7.2), encoded by 1157014.3.1166_17_19.peg.
- FMN + H+ + NADH -> Reduced FMN + NAD+ in the cytosol. FMN reductase (EC 1.5.1.29), encoded by SWW_RS05375.
- 2,5-Diamino-6-(ribosylamino)-4-(3H)-pyrimidinone 5-phosphate + H2O + H+ -> 5-Amino-6-(5-phosphoribosylamino)uracil + Ammonium in the cytosol. diaminohydroxyphosphoribosylaminopryrimidine deaminase (25drapp) (EC 3.5.4.26), encoded by 1157014.3.1659_2_5.peg.
- 5-Amino-6-(5-phosphoribosylamino)uracil + H+ + NADPH -> 5-Amino-6-(5-phosphoribitylamino)uracil + NADP+ in the cytosol. 5-amino-6-(5-phosphoribosylamino)uracil reductase (EC 1.1.1.193), encoded by 1157014.3.1659_2_5.peg.
- 5-Amino-6-(5-phosphoribitylamino)uracil + H2O -> 4-(1-D-Ribitylamino)-5-aminouracil + phosphate in the cytosol. pyrimidine phosphatase (EC 3.1.3.-), encoded by 1157014.3.862.peg.
- 4 Fe2+ + 4 H+ + O2 -> 4 Fe3+ + 2 H2O in the cytosol. Ferroxidase (EC 1.16.3.1), encoded by SWW_RS14135.
- GTP + 3 H2O -> 2,5-Diamino-6-hydroxy-4-(5-phosphoribosylamino)-pyrimidine + Formate + 2 H+ + Diphosphate in the cytosol. GTP cyclohydrolase II (EC 3.5.4.25), encoded by 1157014.3.1657_6.peg.
- 2,5-Diamino-6-hydroxy-4-(5-phosphoribosylamino)-pyrimidine + H2O + H+ -> 5-Amino-6-(5-phosphoribosylamino)uracil + Ammonium in the cytosol. diaminohydroxyphosphoribosylaminopyrimidine deaminase (EC 3.5.4.26), encoded by SWW_RS12230 and SWW_RS12230.
- ATP + GTP -> AMP + Guanosine 3-diphosphate 5-triphosphate + H+ in the cytosol. GTP diphosphokinase (EC 2.7.6.5), encoded by SWW_RS11585 or (SWW_RS15935 or SWW_RS08505).
- H2O + NMN -> phosphate + N-Ribosylnicotinamide in the cytosol. 5-Nucleotidase (dTMP) (EC 3.1.3.35, 3.1.3.5, 3.1.3.89), encoded by SWW_RS17070.